# Integrated stress response (ISR) signaling pathway - Neisseria meningitidis 510612 (serogroup A)
KEGG pathway nmx04156
Organism: Neisseria meningitidis 510612 (serogroup A) (Prokaryotes > Bacteria > Betaproteobacteria > Neisseria)
Derived from the reference map by orthology, which does not show that the pathway is active here.
Only part of this genome's gene assignments is listed here.
Class: Cellular Processes > Cell growth and death

## Genes
dnaK (NMA510612_0830): chaperone protein DnaK [K04043]
groEL (NMA510612_0514): 60 kDa chaperonin [K04077; EC 5.6.1.7]
NMA510612_2206: tRNA-Met [K14230]
